MetaCyc:L-valine biosynthesis in an organism or community that the file does not name
Subsystem of Model Exported from COBRA Toolbox (emilpaulitz/PCM), a genome-scale metabolic model of an organism or community that the file does not name. It holds 9 reactions and 4 genes.

1. pyruvate:pyruvate acetaldehydetransferase (decarboxylating); (R00006), EC 2.2.1.6
   2 Pyruvate + H+, proton + 1.04377 prot_G00906 => 2-Acetolactate + CO2, carbon dioxide  (chloroplast)
   Genes: ATYo_0_3G43890

2. 2,3-Dihydroxy-3-methylbutanoate:NADP+ oxidoreductase (isomerizing) (R03051), EC 1.1.1.86
   NADPH + H+, proton + 2-Acetolactate + 10.5407 prot_G00856 => NADP+ + (R)-2,3-dihydroxy-3-methylbutanoate  (chloroplast)
   Genes: ATYo_0_3G53420

3. 2,3-Dihydroxy-3-methylbutanoate:NADP+ oxidoreductase (isomerizing) (reversible) (R03051_REV), EC 1.1.1.86
   NADP+ + (R)-2,3-dihydroxy-3-methylbutanoate + 3.27932 prot_G00856 => NADPH + H+, proton + 2-Acetolactate  (chloroplast)
   Genes: ATYo_0_3G53420

4. (R)-2,3-dihydroxy-3-methylbutanoate:NADP+ oxidoreductase (isomerizing) (reversible) (R04439_REV), EC 1.1.1.86
   NADPH + H+, proton + 2-Acetolactate + 10.5407 prot_G00856 => NADP+ + (R)-2,3-dihydroxy-3-methylbutanoate  (chloroplast)
   Genes: ATYo_0_3G53420

5. (R)-2,3-dihydroxy-3-methylbutanoate:NADP+ oxidoreductase (isomerizing) (R04439), EC 1.1.1.86
   NADP+ + (R)-2,3-dihydroxy-3-methylbutanoate + 3.27932 prot_G00856 => NADPH + H+, proton + 2-Acetolactate  (chloroplast)
   Genes: ATYo_0_3G53420

6. (R)-2,3-Dihydroxy-3-methylbutanoate hydro-lyase (R04441), EC 4.2.1.9
   (R)-2,3-dihydroxy-3-methylbutanoate + 0.599089 prot_G00863 => H2O, water + 3-Methyl-2-oxobutanoate  (chloroplast)
   Genes: ATYo_0_3G33070

7. (R)-2,3-Dihydroxy-3-methylbutanoate hydro-lyase (reversible) (R04441_REV), EC 4.2.1.9
   H2O, water + 3-Methyl-2-oxobutanoate + 0.599089 prot_G00863 => (R)-2,3-dihydroxy-3-methylbutanoate  (chloroplast)
   Genes: ATYo_0_3G33070

8. L-Valine:2-oxoglutarate aminotransferase (reversible) (R01214_REV), EC 2.6.1.42
   Glutamate + 3-Methyl-2-oxobutanoate + 0.0598707 prot_G00875 => alpha-Ketoglutarate, 2-Oxoglutarate + L-Valine  (chloroplast)
   Genes: ATYo_0_3G44970

9. L-Valine:2-oxoglutarate aminotransferase (R01214), EC 2.6.1.42
   alpha-Ketoglutarate, 2-Oxoglutarate + L-Valine + 0.0846951 prot_G00875 => Glutamate + 3-Methyl-2-oxobutanoate  (chloroplast)
   Genes: ATYo_0_3G44970

Genes: ATYo_0_3G43890, ATYo_0_3G44970, ATYo_0_3G53420, ATYo_0_3G33070